AGORA2 Streptococcus mutans 15JP3: Alanine and aspartate metabolism
Organism: Streptococcus mutans 15JP3
8 reactions and 9 genes.

- L-alanine <=> D-alanine in the cytosol. Alanine Racemase (EC 5.1.1.1), encoded by 857152.3.1044.peg.
- 2 D-alanine + ATP => ADP + D-Alanyl-D-alanine + H+ + phosphate in the cytosol. D-alanine--D-alanine ligase (EC 6.3.2.4), no gene assigned.
- N-acetyl-L-aspartate(2-) + H2O => Acetate + L-aspartate in the cytosol. N-Acetyl-L-Aspartate Amidohydrolase (EC 3.5.1.15), encoded by SMU20_RS04270.
- L-aspartate + ATP + L-citrulline => AMP + N(omega)-(L-Arginino)succinate + H+ + Diphosphate in the cytosol. Argininosuccinate Synthase (EC 6.3.4.5), encoded by 857152.3.1094_23.peg.
- N(omega)-(L-Arginino)succinate <=> L-arginine + Fumarate in the cytosol. Argininosuccinate Lyase (EC 4.3.2.1), encoded by 857152.3.1093_26.peg or 857152.3.1570_25.peg.
- L-aspartate + ATP + L-glutamine + H2O => AMP + L-asparagine + L-glutamate + H+ + Diphosphate in the cytosol. Asparagine Synthase (Glutamine-Hydrolysing) (EC 6.3.5.4), no gene assigned.
- L-asparagine + H2O => L-aspartate + Ammonium in the cytosol. L-Asparagine Amidohydrolase / Cyanoamino Acid Metabolism / Nitrogen Metabolism Ec:3.5.1.1 Ec:3.5.1.38, encoded by 857152.3.1041_15.peg.
- 2-Oxoglutarate + L-aspartate <=> L-glutamate + Oxaloacetate in the cytosol. Aspartate Transaminase (EC 2.6.1.1), encoded by 857152.3.1865.peg or 857152.3.259.peg or 857152.3.768.peg.